One subsystem of Recon3_3 (opencobra/COBRA.papers), a genome-scale metabolic model of Homo sapiens: 2583 reactions and 273 genes (part 11 of 20).
The model file names no subsystems; reactions are grouped by the subsystem or pathway that their identifiers have in BiGG, VMH, KEGG or MetaCyc, so a group may be only a fragment of its pathway.

- Bicarbonate [cytosol] + Leukotriene A4 [extracellular space] + 1-(S-Glutathionyl)-2,4-Dinitrobenzene [cytosol] -> Bicarbonate [extracellular space] + Leukotriene A4 [cytosol] + 1-(S-Glutathionyl)-2,4-Dinitrobenzene [extracellular space]. Resistance-Nodulation-Cell Division (Rnd) Tcdb:2.A.60.1.5, encoded by SLCO1B1. PMID 11076396, 14579113.
- Bicarbonate [cytosol] + Leukotriene B4 [extracellular space] + 1-(S-Glutathionyl)-2,4-Dinitrobenzene [cytosol] -> Bicarbonate [extracellular space] + Leukotriene B4 [cytosol] + 1-(S-Glutathionyl)-2,4-Dinitrobenzene [extracellular space]. Resistance-Nodulation-Cell Division (Rnd) Tcdb:2.A.60.1.5, encoded by SLCO1B1. PMID 11076396, 14579113.
- Bicarbonate [cytosol] + Leukotriene E4 [extracellular space] + 1-(S-Glutathionyl)-2,4-Dinitrobenzene [cytosol] -> Bicarbonate [extracellular space] + Leukotriene E4 [cytosol] + 1-(S-Glutathionyl)-2,4-Dinitrobenzene [extracellular space]. Resistance-Nodulation-Cell Division (Rnd) Tcdb:2.A.60.1.5, encoded by SLCO1B1. PMID 11076396, 14579113.
- Bicarbonate [cytosol] + Leukotriene F4 [extracellular space] + 1-(S-Glutathionyl)-2,4-Dinitrobenzene [cytosol] -> Bicarbonate [extracellular space] + Leukotriene F4 [cytosol] + 1-(S-Glutathionyl)-2,4-Dinitrobenzene [extracellular space]. Resistance-Nodulation-Cell Division (Rnd) Tcdb:2.A.60.1.5, encoded by SLCO1B1. PMID 11076396, 14579113.
- Bicarbonate [cytosol] + 1-(S-Glutathionyl)-2,4-Dinitrobenzene [cytosol] + Prostaglandin-A1 [extracellular space] -> Bicarbonate [extracellular space] + 1-(S-Glutathionyl)-2,4-Dinitrobenzene [extracellular space] + Prostaglandin-A1 [cytosol]. Resistance-Nodulation-Cell Division (Rnd) Tcdb:2.A.60.1.5, encoded by SLCO1B1. PMID 11076396, 14579113.
- Bicarbonate [cytosol] + 1-(S-Glutathionyl)-2,4-Dinitrobenzene [cytosol] + Prostaglandin-B1 [extracellular space] -> Bicarbonate [extracellular space] + 1-(S-Glutathionyl)-2,4-Dinitrobenzene [extracellular space] + Prostaglandin-B1 [cytosol]. Resistance-Nodulation-Cell Division (Rnd) Tcdb:2.A.60.1.5, encoded by SLCO1B1. PMID 11076396, 14579113.
- Bicarbonate [cytosol] + 1-(S-Glutathionyl)-2,4-Dinitrobenzene [cytosol] + Prostaglandin-B2 [extracellular space] -> Bicarbonate [extracellular space] + 1-(S-Glutathionyl)-2,4-Dinitrobenzene [extracellular space] + Prostaglandin-B2 [cytosol]. Resistance-Nodulation-Cell Division (Rnd) Tcdb:2.A.60.1.5, encoded by SLCO1B1. PMID 11076396, 14579113.
- Bicarbonate [cytosol] + 1-(S-Glutathionyl)-2,4-Dinitrobenzene [cytosol] + Prostaglandin-C1 [extracellular space] -> Bicarbonate [extracellular space] + 1-(S-Glutathionyl)-2,4-Dinitrobenzene [extracellular space] + Prostaglandin-C1 [cytosol]. Resistance-Nodulation-Cell Division (Rnd) Tcdb:2.A.60.1.5, encoded by SLCO1B1. PMID 11076396, 14579113.
- Bicarbonate [cytosol] + 1-(S-Glutathionyl)-2,4-Dinitrobenzene [cytosol] + Prostaglandin-C2 [extracellular space] -> Bicarbonate [extracellular space] + 1-(S-Glutathionyl)-2,4-Dinitrobenzene [extracellular space] + Prostaglandin-C2 [cytosol]. Resistance-Nodulation-Cell Division (Rnd) Tcdb:2.A.60.1.5, encoded by SLCO1B1. PMID 11076396, 14579113.
- Bicarbonate [cytosol] + 1-(S-Glutathionyl)-2,4-Dinitrobenzene [cytosol] + Prostaglandin-D1 [extracellular space] -> Bicarbonate [extracellular space] + 1-(S-Glutathionyl)-2,4-Dinitrobenzene [extracellular space] + Prostaglandin-D1 [cytosol]. Resistance-Nodulation-Cell Division (Rnd) Tcdb:2.A.60.1.5, encoded by SLCO1B1. PMID 11076396, 14579113.
- Bicarbonate [cytosol] + Prostaglandin D2 [extracellular space] + 1-(S-Glutathionyl)-2,4-Dinitrobenzene [cytosol] -> Bicarbonate [extracellular space] + Prostaglandin D2 [cytosol] + 1-(S-Glutathionyl)-2,4-Dinitrobenzene [extracellular space]. Resistance-Nodulation-Cell Division (Rnd) Tcdb:2.A.60.1.5, encoded by SLCO1B1. PMID 11076396, 14579113.
- Bicarbonate [cytosol] + 1-(S-Glutathionyl)-2,4-Dinitrobenzene [cytosol] + Prostaglandin-D3 [extracellular space] -> Bicarbonate [extracellular space] + 1-(S-Glutathionyl)-2,4-Dinitrobenzene [extracellular space] + Prostaglandin-D3 [cytosol]. Resistance-Nodulation-Cell Division (Rnd) Tcdb:2.A.60.1.5, encoded by SLCO1B1. PMID 11076396, 14579113.
- Bicarbonate [cytosol] + 1-(S-Glutathionyl)-2,4-Dinitrobenzene [cytosol] + Prostaglandin-F1Alpha [extracellular space] -> Bicarbonate [extracellular space] + 1-(S-Glutathionyl)-2,4-Dinitrobenzene [extracellular space] + Prostaglandin-F1Alpha [cytosol]. Resistance-Nodulation-Cell Division (Rnd) Tcdb:2.A.60.1.5, encoded by SLCO1B1. PMID 11076396, 14579113.
- Bicarbonate [cytosol] + Prostaglandin F2Alpha [extracellular space] + 1-(S-Glutathionyl)-2,4-Dinitrobenzene [cytosol] -> Bicarbonate [extracellular space] + Prostaglandin F2Alpha [cytosol] + 1-(S-Glutathionyl)-2,4-Dinitrobenzene [extracellular space]. Resistance-Nodulation-Cell Division (Rnd) Tcdb:2.A.60.1.5, encoded by SLCO1B1. PMID 11076396, 14579113.
- Bicarbonate [cytosol] + 1-(S-Glutathionyl)-2,4-Dinitrobenzene [cytosol] + Prostaglandin-F2Beta [extracellular space] -> Bicarbonate [extracellular space] + 1-(S-Glutathionyl)-2,4-Dinitrobenzene [extracellular space] + Prostaglandin-F2Beta [cytosol]. Resistance-Nodulation-Cell Division (Rnd) Tcdb:2.A.60.1.5, encoded by SLCO1B1. PMID 11076396, 14579113.
- Bicarbonate [cytosol] + 1-(S-Glutathionyl)-2,4-Dinitrobenzene [cytosol] + Prostaglandin-G2 [extracellular space] -> Bicarbonate [extracellular space] + 1-(S-Glutathionyl)-2,4-Dinitrobenzene [extracellular space] + Prostaglandin-G2 [cytosol]. Resistance-Nodulation-Cell Division (Rnd) Tcdb:2.A.60.1.5, encoded by SLCO1B1. PMID 11076396, 14579113.
- Bicarbonate [cytosol] + Prostaglandin H2 [extracellular space] + 1-(S-Glutathionyl)-2,4-Dinitrobenzene [cytosol] -> Bicarbonate [extracellular space] + Prostaglandin H2 [cytosol] + 1-(S-Glutathionyl)-2,4-Dinitrobenzene [extracellular space]. Resistance-Nodulation-Cell Division (Rnd) Tcdb:2.A.60.1.5, encoded by SLCO1B1. PMID 11076396, 14579113.
- Bicarbonate [cytosol] + Prostaglandin I2 [extracellular space] + 1-(S-Glutathionyl)-2,4-Dinitrobenzene [cytosol] -> Bicarbonate [extracellular space] + Prostaglandin I2 [cytosol] + 1-(S-Glutathionyl)-2,4-Dinitrobenzene [extracellular space]. Resistance-Nodulation-Cell Division (Rnd) Tcdb:2.A.60.1.5, encoded by SLCO1B1. PMID 11076396, 14579113.
- Deoxyinosine [extracellular space] <-> Deoxyinosine [cytosol]. Deoxyinosine Transport via Diffusion, encoded by SLC29A2. PMID 10899995.
- H+ [extracellular space] + (R)-Lactate [extracellular space] <-> H+ [cytosol] + (R)-Lactate [cytosol]. D-Lactate Transport via Proton Symport, encoded by SLC16A7 or SLC16A8 or SLC16A1 or SLC16A3. PMID 10493836, 10510291, 11101640, 12739169, 7835905, 8476015, 9425115, 9508842, 9649795, 9786900, 9824713.
- Demethylated Antipyrine [extracellular space] <-> Demethylated Antipyrine [cytosol]. Transport of Demethylated Antipyrine, no gene assigned. unknown mechanism, related cyp P450 metabolism reactions NJ
- 2,6 Dimethylheptanoyl Carnitine [cytosol] <-> 2,6 Dimethylheptanoyl Carnitine [extracellular space]. Transport of 2, 6 Dimethylheptanoyl Carnitine, Extracellular, no gene assigned. PMID 9299016, 9819701. unknown mechanism for transport -see PMID 9299016, identifies 2,6-dimethylheptanoyl carnitine in the urine! NJ
- Dopamine 3-O-Sulfate [cytosol] -> Dopamine 3-O-Sulfate [extracellular space]. Transport of Dopamine 3-0-Sulfate (Diffusion), no gene assigned. SAB excretion of dopamine sulfate
- 2-Deoxy-D-Ribose [extracellular space] <-> 2-Deoxy-D-Ribose [cytosol]. Transport of Deoxyribose  via Diffusion, no gene assigned. PMID 9693094.
- Deoxyuridine [extracellular space] <-> Deoxyuridine [cytosol]. Transport of Deoxyuridine via_Diffusion, encoded by SLC29A2. PMID 10899995.
- Aflatoxin B1 Exo-8,9-Epoxide [extracellular space] <-> Aflatoxin B1 Exo-8,9-Epoxide [cytosol]. Transport of Aflatoxin B1 Exo-8,9-Epoxide, no gene assigned. unknown mechanism, related cyp P450 metabolism reactions NJ
- Hydroxylated Ebastine [extracellular space] <-> Hydroxylated Ebastine [cytosol]. Transport of Hydroxylated Ebastine, no gene assigned. unknown mechanism, related cyp P450 metabolism reactions NJ
- Ebastine [extracellular space] <-> Ebastine [cytosol]. Transport of Ebastine, no gene assigned. unknown mechanism, related cyp P450 metabolism reactions NJ
- Estradiol [extracellular space] <-> Estradiol [cytosol]. Transport of Estradiol, no gene assigned.
- H2O [cytosol] + ATP [cytosol] + 16-Glucuronide-Estriol [cytosol] -> H+ [cytosol] + ADP [cytosol] + Orthophosphate [cytosol] + 16-Glucuronide-Estriol [extracellular space]. Glucuronidated Compound Transport (EC 2.7.7.14), encoded by ABCC1. for MDR transport mechanism NJ
- H2O [cytosol] + ATP [cytosol] + Estrone 3-Glucosiduronic Acid [cytosol] -> H+ [cytosol] + ADP [cytosol] + Orthophosphate [cytosol] + Estrone 3-Glucosiduronic Acid [extracellular space]. ABC Transporter, encoded by ABCC3 or ABCC3 or ABCC3. PMID 11850532, 9738950, 9813153. for bile acid secretion into bile NJ
- Iron (Fe2+) [extracellular space] -> Iron (Fe2+) [cytosol]. Transport of Iron (Fe2+), no gene assigned. PMID 12440707.
- D-Fructose [extracellular space] <-> D-Fructose [cytosol]. Transport of D-Fructose via Uniport, encoded by SLC2A8 or SLC2A2 or SLC2A7 or SLC2A5 or SLC2A11. PMID 10821868, 10860996, 11583593, 11780753, 11882499, 12135767, 12750891, 15033637, 1634504, 1695905, 1701966, 2182619, 3399500, 8419132, 9770484.
- Sodium [extracellular space] + D-Fructose [extracellular space] <-> Sodium [cytosol] + D-Fructose [cytosol]. D-Fructose Transport via Sodium Symport, encoded by SLC5A10 or SLC5A9. PMID 12748858, 15607332.
- Iii3Fuc-Nlc6Cer [extracellular space] <-> Iii3Fuc-Nlc6Cer [cytosol]. Blood Group Intracellular Transport, no gene assigned. unknown mechanism, however these blood groups need to make it to the extracellular surface of cells NJ
- Lea Glycolipid [extracellular space] <-> Lea Glycolipid [cytosol]. Blood Group Intracellular Transport, no gene assigned. unknown mechanism, however these blood groups need to make it to the extracellular surface of cells NJ
- (Gal)2 (GalNac)1 (Glc)1 (GlcNac)1 (LFuc)2 (Cer)1 [extracellular space] <-> (Gal)2 (GalNac)1 (Glc)1 (GlcNac)1 (LFuc)2 (Cer)1 [cytosol]. Blood Group Intracellular Transport, no gene assigned. unknown mechanism, however these blood groups need to make it to the extracellular surface of cells NJ
- Iv3-A-Neuac,Iii3-A-Fuc-Nlc4Cer [extracellular space] <-> Iv3-A-Neuac,Iii3-A-Fuc-Nlc4Cer [cytosol]. Blood Group Intracellular Transport, no gene assigned. unknown mechanism, however these blood groups need to make it to the extracellular surface of cells NJ
- Iv3-A-Neu5Ac,Iii4-A-Fuc-Lc4Cer [extracellular space] <-> Iv3-A-Neu5Ac,Iii4-A-Fuc-Lc4Cer [cytosol]. Blood Group Intracellular Transport, no gene assigned. unknown mechanism, however these blood groups need to make it to the extracellular surface of cells NJ
- Ley Glycolipid [extracellular space] <-> Ley Glycolipid [cytosol]. Blood Group Intracellular Transport, no gene assigned. unknown mechanism, however these blood groups need to make it to the extracellular surface of cells NJ
- V3Fuc,Iii3Fuc-Nlc6Cer [extracellular space] <-> V3Fuc,Iii3Fuc-Nlc6Cer [cytosol]. Blood Group Intracellular Transport, no gene assigned. unknown mechanism, however these blood groups need to make it to the extracellular surface of cells NJ
- (Gal)4 (Glc)1 (GlcNac)3 (LFuc)3 (Cer)1 [extracellular space] <-> (Gal)4 (Glc)1 (GlcNac)3 (LFuc)3 (Cer)1 [cytosol]. Blood Group Intracellular Transport, no gene assigned. unknown mechanism, however these blood groups need to make it to the extracellular surface of cells NJ
- (Gal)3 (Glc)1 (GlcNac)2 (LFuc)3 (Cer)1 [extracellular space] <-> (Gal)3 (Glc)1 (GlcNac)2 (LFuc)3 (Cer)1 [cytosol]. Blood Group Intracellular Transport, no gene assigned. unknown mechanism, however these blood groups need to make it to the extracellular surface of cells NJ
- Leb Glycolipid [extracellular space] <-> Leb Glycolipid [cytosol]. Blood Group Intracellular Transport, no gene assigned. unknown mechanism, however these blood groups need to make it to the extracellular surface of cells NJ
- Lacto-N-Fucopentaosyl Iii Ceramide [extracellular space] <-> Lacto-N-Fucopentaosyl Iii Ceramide [cytosol]. Blood Group Intracellular Transport, no gene assigned. unknown mechanism, however these blood groups need to make it to the extracellular surface of cells NJ
- (Gal)3 (Glc)1 (GlcNac)1 (LFuc)2 (Cer)1 [extracellular space] <-> (Gal)3 (Glc)1 (GlcNac)1 (LFuc)2 (Cer)1 [cytosol]. Blood Group Intracellular Transport, no gene assigned. unknown mechanism, however these blood groups need to make it to the extracellular surface of cells NJ
- Fucosyl Galactosylgloboside [cytosol] <-> Fucosyl Galactosylgloboside [extracellular space]. Transport of Fucosyl Galactosylgloboside, no gene assigned. PMID 8206147. unknown mechanism for transport - intracellular transport occurs, most details are unknown - see for example Varki glycobiology text or numerous reviews (PMID: 8206147) - extracellular transport is also made available since metabolites can get to outer plasma membrane NJ
- Gal-GlcNac-Gal Globoside [cytosol] <-> Gal-GlcNac-Gal Globoside [extracellular space]. Transport of Gal-GlcNac-Gal Globoside, no gene assigned. PMID 8206147. unknown mechanism for transport - intracellular transport occurs, most details are unknown - see for example Varki glycobiology text or numerous reviews (PMID: 8206147) - extracellular transport is also made available since metabolites can get to outer plasma membrane NJ
- (Gal)3 (Glc)1 (GlcNac)1 (LFuc)1 (Cer)1 [extracellular space] <-> (Gal)3 (Glc)1 (GlcNac)1 (LFuc)1 (Cer)1 [cytosol]. Blood Group Intracellular Transport, no gene assigned. unknown mechanism, however these blood groups need to make it to the extracellular surface of cells NJ
- (Gal)4 (Glc)1 (GlcNac)2 (LFuc)1 (Cer)1 [extracellular space] <-> (Gal)4 (Glc)1 (GlcNac)2 (LFuc)1 (Cer)1 [cytosol]. Blood Group Intracellular Transport, no gene assigned. unknown mechanism, however these blood groups need to make it to the extracellular surface of cells NJ
- (Gal)6 (Glc)1 (GlcNac)3 (LFuc)2 (Cer)1 [extracellular space] <-> (Gal)6 (Glc)1 (GlcNac)3 (LFuc)2 (Cer)1 [cytosol]. Blood Group Intracellular Transport, no gene assigned. unknown mechanism, however these blood groups need to make it to the extracellular surface of cells NJ
- Gal-Gal-Gal-Gal-Gal-Glc-Cer [cytosol] <-> Gal-Gal-Gal-Gal-Gal-Glc-Cer [extracellular space]. Transport of Gal-Gal-Gal-Gal-Gal-Glc-Cer, no gene assigned. PMID 8206147. unknown mechanism for transport - intracellular transport occurs, most details are unknown - see for example Varki glycobiology text or numerous reviews (PMID: 8206147) - extracellular transport is also made available since metabolites can get to outer plasma membrane NJ
- D-Galactose [extracellular space] <-> D-Galactose [cytosol]. Galactose Transport (Uniport), encoded by SLC2A8 or SLC2A1 or SLC2A3 or SLC2A2 or SLC2A10. PMID 10421229, 10821868, 10860996, 11247674, 11592815, 11882499, 12135767, 12750891, 1701966, 2182619, 3103217, 3170580, 3399500, 3839598, 7926364, 8504756, 9230074, 9770484.
- Sodium [extracellular space] + D-Galactose [extracellular space] <-> Sodium [cytosol] + D-Galactose [cytosol]. Galactose Transport via Sodium Symport, encoded by SLC5A2 or SLC5A9 or SLC5A10. PMID 12748858, 15607332.
- 2 H+ [extracellular space] + D-Galactose [extracellular space] <-> 2 H+ [cytosol] + D-Galactose [cytosol]. D-Galactose Transport via Proton Symport, encoded by SLC5A1. PMID 11024018, 11034615, 12748858, 2490366, 8063771.
- D-Glucosamine [extracellular space] <-> D-Glucosamine [cytosol]. Glucosamine Transport (Uniport), encoded by SLC2A1 or SLC2A4 or SLC2A2. PMID 11882499, 12135767, 12750891, 1701966, 2182619, 2656669, 3103217, 3399500, 3839598, 7926364, 9770484.
- Globoside [cytosol] <-> Globoside [extracellular space]. Globoside Transport, no gene assigned. unknown mechanism for transport - not known if it is energy dependent or not, recycling and IC transport is important to get it to other areas of the cell (e.g. plasma membrane) - The goal of this transporter is to get globoside to the EC plasma membrane NJ
- Gd1Beta [cytosol] <-> Gd1Beta [extracellular space]. Transport of Gd1Beta, no gene assigned. PMID 8206147. unknown mechanism for transport - intracellular transport occurs, most details are unknown - see for example Varki glycobiology text or numerous reviews (PMID: 8206147) - extracellular transport is also made available since metabolites can get to outer plasma membrane NJ
- Gd1C [cytosol] <-> Gd1C [extracellular space]. Transport of Gd1C, no gene assigned. PMID 8206147. unknown mechanism for transport - intracellular transport occurs, most details are unknown - see for example Varki glycobiology text or numerous reviews (PMID: 8206147) - extracellular transport is also made available since metabolites can get to outer plasma membrane NJ
- D-Glucose [endoplasmic reticulum] -> D-Glucose [extracellular space]. Glucose Transport via Membrane Vesicle, no gene assigned. PMID 11882499.
- 2 H+ [extracellular space] + D-Glucose [extracellular space] <-> 2 H+ [cytosol] + D-Glucose [cytosol]. Transport of D-Glucose  via Proton Symport, encoded by SLC5A1. PMID 11024018, 11034615, 12748858, 2490366, 8063771.
- Sodium [extracellular space] + D-Glucose [extracellular space] <-> Sodium [cytosol] + D-Glucose [cytosol]. Glucose Transport via Sodium Symport, encoded by SLC5A11 or SLC5A3 or SLC5A2 or SLC5A10 or SLC5A12 or SLC5A9. PMID 11133510, 12436245, 12748858, 1372904, 1415574, 15546855, 7537337, 7789985, 8282810.
- H2O [cytosol] + ATP [cytosol] + 2 Sodium [extracellular space] + D-Glucose [extracellular space] -> H+ [cytosol] + ADP [cytosol] + Orthophosphate [cytosol] + 2 Sodium [cytosol] + D-Glucose [cytosol]. Transport of D-Glucose from Extracellular Space to Cytosol of Mucosal Cells in Small Intestine, encoded by SLC5A1. PMID 20522896, 14642859, 17468205, 7730974. SGLT-1 can also transport sugars coupled with H+ instead of Na+, under conditions of decreased extra-cellular ph. However, the affinity for glucose decreases with H+ coupled transport. (PMID: 17468205). The transport system is energized by Na/K ATPase activity (PMID: 7730974, Journal of animal science (2001) volume 79, (E suppl) E59:E72). Reversible transport for SGLT-1 has been suggested in a 6-state model in PMCID: PMC3000923.
- (S)-Glycerate [cytosol] -> (S)-Glycerate [extracellular space]. Secretion of L-Glycerate, no gene assigned. PMID 9604805.
- Gp1C Alpha [cytosol] <-> Gp1C Alpha [extracellular space]. Transport of Gp1C Alpha, no gene assigned. PMID 8206147. unknown mechanism for transport - intracellular transport occurs, most details are unknown - see for example Varki glycobiology text or numerous reviews (PMID: 8206147) - extracellular transport is also made available since metabolites can get to outer plasma membrane NJ
- Gp1C [cytosol] <-> Gp1C [extracellular space]. Transport of Gp1C, no gene assigned. PMID 8206147. unknown mechanism for transport - intracellular transport occurs, most details are unknown - see for example Varki glycobiology text or numerous reviews (PMID: 8206147) - extracellular transport is also made available since metabolites can get to outer plasma membrane NJ
- Gq1Balpha [cytosol] <-> Gq1Balpha [extracellular space]. Transport of Gq1Balpha, no gene assigned. PMID 8206147. unknown mechanism for transport - intracellular transport occurs, most details are unknown - see for example Varki glycobiology text or numerous reviews (PMID: 8206147) - extracellular transport is also made available since metabolites can get to outer plasma membrane NJ
- Gq1B [cytosol] <-> Gq1B [extracellular space]. Transport of Gq1B, no gene assigned. PMID 8206147. unknown mechanism for transport - intracellular transport occurs, most details are unknown - see for example Varki glycobiology text or numerous reviews (PMID: 8206147) - extracellular transport is also made available since metabolites can get to outer plasma membrane NJ
- Guanosine [extracellular space] <-> Guanosine [cytosol]. Guanosine Faciliated Transport in Cytosol, encoded by SLC29A2 or SLC29A1. PMID 10722669, 12838422.
- H+ [extracellular space] + Guanosine [extracellular space] <-> H+ [cytosol] + Guanosine [cytosol]. Guanosine Transport in via Proton Symport Reversible, encoded by SLC28A3.
- Sodium [extracellular space] + Guanosine [extracellular space] -> Sodium [cytosol] + Guanosine [cytosol]. Guanosine Transport in via Sodium Symport, encoded by SLC28A2 or SLC28A3. PMID 12856181.
- Gt1A [cytosol] <-> Gt1A [extracellular space]. Transport of Gt1A, no gene assigned. PMID 8206147. unknown mechanism for transport - intracellular transport occurs, most details are unknown - see for example Varki glycobiology text or numerous reviews (PMID: 8206147) - extracellular transport is also made available since metabolites can get to outer plasma membrane NJ
- Hydrogen Peroxide [extracellular space] <-> Hydrogen Peroxide [cytosol]. Hydrogen Peroxide Transport via Diffusion, no gene assigned. PMID 2989289.
- Umbelliferone [extracellular space] <-> Umbelliferone [cytosol]. Transport of Xenobiotic, no gene assigned. unknown mechanism, related cyp P450 metabolism reactions NJ
- 4-Hydroxyestradiol [cytosol] <-> 4-Hydroxyestradiol [extracellular space]. Hydroxylated Estrogen Derivative Transport, no gene assigned. unknown mechanism, hydroxylated (inactivated) estrogen derivative needs to be exported NJ
- 4-Hydroxyphenylacetate [cytosol] <-> 4-Hydroxyphenylacetate [extracellular space]. Hydroxyphenylacetate Transport via Diffusion, no gene assigned. PMID 3753983.
- Heparan Sulfate Proteoglycan [Golgi apparatus] -> Heparan Sulfate Proteoglycan [extracellular space]. Heparan Sulfate Transport, Golgi to Extracellular, no gene assigned.
- 6 Alpha Hydroxy Taxol/ 6 Alpha Hydroxy Paclitaxel [extracellular space] <-> 6 Alpha Hydroxy Taxol/ 6 Alpha Hydroxy Paclitaxel [cytosol]. Transport of Xenobiotic, no gene assigned. unknown mechanism, related cyp P450 metabolism reactions NJ
- Inosine [extracellular space] <-> Inosine [cytosol]. Transport of Inosine (Diffusion), encoded by SLC29A2 or SLC29A1. PMID 10722669, 12838422.
- Sodium [extracellular space] + Inosine [extracellular space] -> Sodium [cytosol] + Inosine [cytosol]. Transport of Inosine via Sodium Symport, encoded by SLC28A2 or SLC28A3. PMID 12856181.
- H+ [extracellular space] + Myo-Inositol [extracellular space] <-> H+ [cytosol] + Myo-Inositol [cytosol]. Transport of Inositol via Proton Symport, encoded by SLC2A13. PMID 11500374, 12750891.
- Sodium [extracellular space] + Myo-Inositol [extracellular space] <-> Sodium [cytosol] + Myo-Inositol [cytosol]. Transport of Inositol via Sodium Symport, encoded by SLC5A3. PMID 12748858, 1372904, 15546855, 7537337, 7789985.
- 2 Sodium [extracellular space] + Myo-Inositol [extracellular space] <-> 2 Sodium [cytosol] + Myo-Inositol [cytosol]. Inositol Transport via Sodium Symport, encoded by SLC5A11. PMID 12039040, 12133831.
- Keratan Sulfate Ii (Core 2-Linked) [Golgi apparatus] -> Keratan Sulfate Ii (Core 2-Linked) [extracellular space]. Keratan Sulfate Ii (Core2) Transport, Golgi to Extracellular, no gene assigned.
- Keratan Sulfate Ii (Core 4-Linked) [Golgi apparatus] -> Keratan Sulfate Ii (Core 4-Linked) [extracellular space]. Keratan Sulfate Ii (Core4) Transport, Golgi to Extracellular, no gene assigned.
- Keratan Sulfate I [Golgi apparatus] -> Keratan Sulfate I [extracellular space]. Keratan Sulfate I Transport, Golgi to Extracellular, no gene assigned.
- Lactose [Golgi apparatus] -> Lactose [extracellular space]. Lactose Transport from Golgi to Extracellular (Via Vesicle), no gene assigned. this reaciton is only found in lactating mammary cells NCD
- Limonene [extracellular space] <-> Limonene [cytosol]. Transport of Xenobiotic, no gene assigned. unknown mechanism, xenobiotic transport (original and metabolized) NJ
- H2O [cytosol] + ATP [cytosol] + Sodium [extracellular space] + Lipoate [extracellular space] -> H+ [cytosol] + ADP [cytosol] + Orthophosphate [cytosol] + Sodium [cytosol] + Lipoate [cytosol]. Transport of Lipoate  via Sodium Symport, encoded by SLC5A6. PMID 10329687, 10334869, 12646417, 15561972, 9516450. _01-25-05 based on Wang et al., JBC, 1999,1 274(21), 14875-14888. IT 03-07-05:replaced IT: now based on  Balamurugan et al, 2005, Am J Physiol Renal Physiol, 288, F823-831,2005
- 1-Acyl-Sn-Glycero-3-Phosphocholine [extracellular space] <-> 1-Acyl-Sn-Glycero-3-Phosphocholine [cytosol]. Lysophosphatidylcholine Transport, no gene assigned. PMID 9430701.
- Monoacylglycerol 2 [extracellular space] <-> Monoacylglycerol 2 [cytosol]. Monoacylglycerol 2 Transport, no gene assigned. PMID 10344773.
- Maltose [extracellular space] <-> Maltose [cytosol]. Maltose Transport (Uniport), encoded by SLC2A3. PMID 10421229, 12750891, 3170580, 8504756, 9230074.
- D-Mannose [extracellular space] <-> D-Mannose [cytosol]. Mannose Transport (Uniport), encoded by SLC2A1 or SLC2A3 or SLC2A2. PMID 11882499, 12135767, 12750891, 1701966, 2182619, 3103217, 3399500, 3839598, 7926364, 9770484.
- Sodium [extracellular space] + D-Mannose [extracellular space] <-> Sodium [cytosol] + D-Mannose [cytosol]. D-Mannose Transport via Sodium Symport, encoded by SLC5A10 or SLC5A9. PMID 12748858, 15607332.
- Methanol [extracellular space] <-> Methanol [cytosol]. Methanol Diffusion, no gene assigned.
- 3-Mercaptolactate-Cysteine Disulfide [cytosol] -> 3-Mercaptolactate-Cysteine Disulfide [extracellular space]. 3-Mercaptolactate-Cysteine Disulfide Transport, Extracellular, no gene assigned. PMID 6945862. excretion of 3-mercaptolactate-cysteine disulfide (PMID: 6945862)  MM
- Methylglyoxal [cytosol] -> Methylglyoxal [extracellular space]. Methylglyoxal Transport (Cytosol to Extracellular), no gene assigned.
- N-Acetyl-Beta-D-Glucosaminyl-1,2-Alpha-D-Mannosyl-1,3-(N-Acetyl-Beta-D-Glucosaminyl-1,2-Alpha-D-Mannosyl-1,6)-(N-Acetyl-Beta-D-Glucosaminyl-1,4)-Beta-D-Mannosyl-1,4-N-Acetyl-Beta-D-Glucosaminyl-R [Golgi apparatus] -> N-Acetyl-Beta-D-Glucosaminyl-1,2-Alpha-D-Mannosyl-1,3-(N-Acetyl-Beta-D-Glucosaminyl-1,2-Alpha-D-Mannosyl-1,6)-(N-Acetyl-Beta-D-Glucosaminyl-1,4)-Beta-D-Mannosyl-1,4-N-Acetyl-Beta-D-Glucosaminyl-R [extracellular space]. N2M2Nmasn Transport, Golgi to Extracellular, no gene assigned.
- Nicotinate [extracellular space] -> Nicotinate [cytosol]. Uptake of Nicotinic Acid, no gene assigned.
- Sodium [extracellular space] + Nicotinate [extracellular space] <-> Sodium [cytosol] + Nicotinate [cytosol]. Nicotinate Transport by Smct1, encoded by SLC5A8.
- Sodium [extracellular space] <-> Sodium [cytosol]. Sodium Transport (Uniport), encoded by SLC5A3 or SLC5A1 or SLC5A5. PMID 10893432, 11024018, 11034615, 12679487, 12748858, 1372904, 15546855, 2490366, 7537337, 7789985, 8063771, 8559252, 8806637, 9341168.
- Sodium [cytosol] + Ammonium [extracellular space] <-> Ammonium [cytosol] + Sodium [extracellular space]. Sodium/Ammonium Proton Antiporter, encoded by SLC9A1 or SLC9A3 or SLC9A2. PMID 10444453, 12845533, 2536298, 2581505, 7631746, 8199403, 8595899.
- Nicotinamide [extracellular space] -> Nicotinamide [cytosol]. Uptake of Nicotinamide Acid, no gene assigned. PMID 12069599, 1463467. SAB mechanism copied from nac--not certain
- Ammonium [cytosol] + H+ [extracellular space] <-> H+ [cytosol] + Ammonium [extracellular space]. Transport of Ammonium ion via Proton Antiport, encoded by RHBG or RHAG. PMID 10444453, 11024028, 12920597, 1417776, 14966114, 15284342, 8595899.
- Nifedipine [extracellular space] <-> Nifedipine [cytosol]. Transport of Xenobiotic, no gene assigned. unknown mechanism, related cyp P450 metabolism reactions NJ
- Nitric Oxide [extracellular space] <-> Nitric Oxide [cytosol]. Transport of Nitric Oxide (Diffusion), no gene assigned. IT (06-16-04)
- Naphthalene [extracellular space] <-> Naphthalene [cytosol]. Transport of Xenobiotic, no gene assigned. unknown mechanism, related cyp P450 metabolism reactions NJ
- Sulfate Derivative Of Norepinephrine [cytosol] -> Sulfate Derivative Of Norepinephrine [extracellular space]. Transport of Norepinephrine Sulfate  (Diffusion), no gene assigned.
- Superoxide [cytosol] <-> Superoxide [extracellular space]. Transport of peroxide Anion via Diffusion, Extracellular, no gene assigned. PMID 12939409.
- 9-O-Acetylated Gd3 [cytosol] <-> 9-O-Acetylated Gd3 [extracellular space]. Transport of 9-O-Acetylated Gd3, no gene assigned. PMID 8206147. unknown mechanism for transport - intracellular transport occurs, most details are unknown - see for example Varki glycobiology text or numerous reviews (PMID: 8206147) - extracellular transport is also made available since metabolites can get to outer plasma membrane NJ
- 9-O-Acetylated Gt3 [cytosol] <-> 9-O-Acetylated Gt3 [extracellular space]. Transport of 9-O-Acetylated Gt3, no gene assigned. PMID 8206147. unknown mechanism for transport - intracellular transport occurs, most details are unknown - see for example Varki glycobiology text or numerous reviews (PMID: 8206147) - extracellular transport is also made available since metabolites can get to outer plasma membrane NJ
- Omeprazole [extracellular space] <-> Omeprazole [cytosol]. Transport of Xenobiotic, no gene assigned. unknown mechanism, related cyp P450 metabolism reactions NJ
- Naphthalene Epoxide [extracellular space] <-> Naphthalene Epoxide [cytosol]. Transport of Xenobiotic, no gene assigned. unknown mechanism, related cyp P450 metabolism reactions NJ
- H2O [cytosol] + ATP [cytosol] + Phosphatidylcholine [cytosol] -> H+ [cytosol] + ADP [cytosol] + Orthophosphate [cytosol] + Phosphatidylcholine [extracellular space]. Phosphatidylcholine Transporter, encoded by ABCB4 or ABCB4 or ABCB4 or ABCA1. PMID 11826283, 7912658. for PC secretion into bile NJ
- Perillyl Alcohol [extracellular space] <-> Perillyl Alcohol [cytosol]. Transport of Xenobiotic, no gene assigned. unknown mechanism, xenobiotic transport (original and metabolized) NJ
- (2S)-4-Carbamoyl-2-(2-Phenylacetamido)Butanoate [cytosol] <-> (2S)-4-Carbamoyl-2-(2-Phenylacetamido)Butanoate [extracellular space]. Pheacgln Extracellular Transport via Diffusion, no gene assigned. PMID 14681857.
- Phytanate [extracellular space] <-> Phytanate [cytosol]. Fatty Acid Transport via Diffusion, no gene assigned.
- Progesterone [extracellular space] <-> Progesterone [cytosol]. Progesterone Transport, no gene assigned.
- D-Ribitol [cytosol] -> D-Ribitol [extracellular space]. Ribitol Transport via Passive Diffusion, no gene assigned. PMID 15234337.
- Fatty Acid Retinol [cytosol] -> Fatty Acid Retinol [extracellular space]. Fatty Acid Retinol Efflux, no gene assigned. PMID 1503811.
- Fatty Acid 9-Cis-Retinol [cytosol] -> Fatty Acid 9-Cis-Retinol [extracellular space]. Fatty Acid Retinol Efflux (9-Cis), no gene assigned. PMID 1503811.
- Fatty Acid 11-Cis-Retinol [cytosol] -> Fatty Acid 11-Cis-Retinol [extracellular space]. Fatty Acid Retinol Efflux (11-Cis), no gene assigned. PMID 1503811.
- Retinoyl Glucuronide [cytosol] -> Retinoyl Glucuronide [extracellular space]. Retinoyl Glucuronide Efflux, no gene assigned. PMID 1503811.
- H2O [cytosol] + ATP [cytosol] + Riboflavin [extracellular space] -> H+ [cytosol] + ADP [cytosol] + Orthophosphate [cytosol] + Riboflavin [cytosol]. Riboflavin Transport (ATP Dependent), encoded by SLC52A3. PMID 8304455. _01-25-05 IT based on SAid et al., 1994, Am. Physiol. Soc., G15-G21.
- Riboflavin [extracellular space] <-> Riboflavin [cytosol]. Postulated Transport Reaction, no gene assigned. PMID 10049700, 10574970, 11389679, 11557028, 11564694, 12824232, 12930836, 14574404, 16288981, 911815.
- D-Ribose [extracellular space] <-> D-Ribose [cytosol]. Ribose Transport via Diffusion, no gene assigned. PMID 15234337.
- H+ [extracellular space] + D-Ribose [extracellular space] -> H+ [cytosol] + D-Ribose [cytosol]. Ribose Transport in via Proton Symporter, no gene assigned. PMID 15234337.
- R Total 2 Position [extracellular space] <-> R Total 2 Position [cytosol]. Rtotal2 Transport, no gene assigned. PMID 14598172.
- R Total 3 Position [extracellular space] <-> R Total 3 Position [cytosol]. Rtotal3 Transport, no gene assigned. PMID 14598172.
- Pa6 [Golgi apparatus] -> Pa6 [extracellular space]. Transport of Pa6, Golgi Apparatus, no gene assigned.
- Sarcosine [extracellular space] -> Sarcosine [cytosol]. Transport of Sarcosine, no gene assigned. PMID 5096515.
- 3 Sodium [extracellular space] + Selenate [extracellular space] <-> 3 Sodium [cytosol] + Selenate [cytosol]. Selenate Transport via Sodium Symport, encoded by SLC13A1. PMID 10811962, 11161786.
- Sphingosylphosphorylcholine [cytosol] <-> Sphingosylphosphorylcholine [extracellular space]. Sphingosylphosphorylcholine Transport (Diffusion), no gene assigned. PMID 12069827.
- (2S,3R)-2-Azaniumyl-3-Hydroxyoctadecyl Phosphate [cytosol] <-> (2S,3R)-2-Azaniumyl-3-Hydroxyoctadecyl Phosphate [extracellular space]. Transport of (2S,3R)-2-Azaniumyl-3-Hydroxyoctadecyl Phosphate, no gene assigned. PMID 15585321. unknown mechanism for transport, may be vesicular/caveolar/other ... intracellular transport and extracellular export mechanisms must exist - see for example: PMID: 15585321 NJ
- Sphingosine 1-Phosphate [cytosol] <-> Sphingosine 1-Phosphate [extracellular space]. Sphingosine-1-Phosphate Transport, no gene assigned. PMID 10751414. unknown mechanism, however sphs1p is known to have intracellular and extracellular activity and signal transduction functions (PMID: 10751414). NJ
- 2 Sodium [extracellular space] + Succinate [extracellular space] <-> 2 Sodium [cytosol] + Succinate [cytosol]. Succinate Transport via Sodium Symport, encoded by SLC13A2. PMID 8946005, 8967342.
- D-Tagatose [extracellular space] -> D-Tagatose [cytosol]. D-Tagatose Uptake via Diffusion, no gene assigned.
- Triglyceride [extracellular space] <-> Triglyceride [cytosol]. Triacylglycerol Transport, no gene assigned.
- Paclitaxel [extracellular space] <-> Paclitaxel [cytosol]. Transport of Xenobiotic, no gene assigned. unknown mechanism, related cyp P450 metabolism reactions NJ
- Thiocyanate [cytosol] -> Thiocyanate [extracellular space]. Thiocyanate Transport via Diffusion (Cytosol to Extracellular), no gene assigned. PMID 6351723. thiocyanate is found excreted in urine (PMID: 6351723)  MM
- H2O [cytosol] + 5,6,7,8-Tetrahydrofolate [extracellular space] <-> H2O [extracellular space] + 5,6,7,8-Tetrahydrofolate [cytosol]. Tetrahydrofolate Transport via Anion Antiport, encoded by SLC19A1 or SLC19A1. PMID 11375437, 14770311.
- Sodium [extracellular space] + Thymidine [extracellular space] -> Sodium [cytosol] + Thymidine [cytosol]. Thymidine Transport in via Sodium Symport, encoded by SLC28A1 or SLC28A1 or SLC28A3. PMID 12856181.
- H+ [extracellular space] + Thymidine [extracellular space] <-> H+ [cytosol] + Thymidine [cytosol]. Thymidine Transport in via Proton Symport Reversible, encoded by SLC28A3.
- H2O [cytosol] + Thiamin Monophosphate [extracellular space] <-> H2O [extracellular space] + Thiamin Monophosphate [cytosol]. Thiamine Monophosphate Transport in via Anion Antiport, encoded by SLC19A1 or SLC19A1. PMID 10542220, 14770311.
- Thiamin Monophosphate [extracellular space] <-> Thiamin Monophosphate [cytosol]. Thiamine Monophosphate Transport (Passive - Red Blood Cell), no gene assigned. PMID 21749716. taken from RBC model
- 3 H2O [extracellular space] + Thiamine-Triphosphate [cytosol] -> 3 H2O [cytosol] + Thiamine-Triphosphate [extracellular space]. Thiamine Triphosphate Transport in via Anion Antiport, encoded by SLC19A1 or SLC19A1. PMID 10542220, 14770311.
- Thymidine [extracellular space] -> Thymidine [cytosol]. Thymd Transport, encoded by SLC29A2 or SLC29A1. PMID 10722669, 12838422, 9693094.
- Thymine [extracellular space] <-> Thymine [cytosol]. Thymine Reversible Transport via Faciliated Diffusion, encoded by SLC29A2. PMID 12006583, 12838422.
- Tolbutamide [extracellular space] <-> Tolbutamide [cytosol]. Transport of Xenobiotic, no gene assigned. unknown mechanism, related cyp P450 metabolism reactions NJ
- Triiodothyronine Sulfate [cytosol] -> Triiodothyronine Sulfate [extracellular space]. Triiodothyronine Sulfate Transport (Diffusion), no gene assigned. SAB excretion
- H2O [cytosol] + ATP [cytosol] + Testosterone 3-Glucosiduronic Acid [cytosol] -> H+ [cytosol] + ADP [cytosol] + Orthophosphate [cytosol] + Testosterone 3-Glucosiduronic Acid [extracellular space]. Glucuronidated Compound Transport (EC 1.8.1.9), encoded by ABCC1. for MDR transport NJ
- Testosterone Sulfate [cytosol] <-> Testosterone Sulfate [extracellular space]. Sulfonated Testosterone Transport, no gene assigned. unknown mechanism - presumed excretion of sulfonated testosterone NJ

Subsystem: Transport, extracellular